Phenylalanine, tyrosine and tryptophan biosynthesis - Pseudomonas sp. NyZ201
KEGG pathway psny00400
Organism: Pseudomonas sp. NyZ201 (Prokaryotes > Bacteria > other Gammaproteobacteria > Pseudomonas)
Genes are placed on KEGG's reference pathway by orthology. The organism may not use every step.
Only part of this genome's gene assignments is listed here.
Class: Metabolism > Amino acid metabolism

[Shikimate pathway, phosphoenolpyruvate + erythrose-4P => chorismate (module M00022, complete in this genome)]
1) Phosphoenolpyruvate + D-Erythrose 4-phosphate => 2-Dehydro-3-deoxy-D-arabino-heptonate 7-phosphate. Phosphoenolpyruvate + D-Erythrose 4-phosphate + H2O <=> 2-Dehydro-3-deoxy-D-arabino-heptonate 7-phosphate + Orthophosphate (R01826, EC 2.5.1.54). Catalysed by 3-deoxy-7-phosphoheptulonate synthase: ACPFMA_07850.
2) 2-Dehydro-3-deoxy-D-arabino-heptonate 7-phosphate => 3-Dehydroquinate. Reaction R03083.
3) 3-Dehydroquinate <=> 3-Dehydroshikimate. 3-Dehydroquinate <=> 3-Dehydroshikimate + H2O (R03084, EC 4.2.1.10). Catalysed by 3-dehydroquinate dehydratase II: aroQ (ACPFMA_18105), aroQ (ACPFMA_25675).
4) 3-Dehydroshikimate <=> Shikimate. Reaction R02413.
5) Shikimate => Shikimate 3-phosphate. ATP + Shikimate <=> ADP + Shikimate 3-phosphate (R02412, EC 2.7.1.71). Catalysed by shikimate kinase: aroK (ACPFMA_01585).
6) Shikimate 3-phosphate <=> 5-O-(1-Carboxyvinyl)-3-phosphoshikimate. Reaction R03460.
7) 5-O-(1-Carboxyvinyl)-3-phosphoshikimate => Chorismate. 5-O-(1-Carboxyvinyl)-3-phosphoshikimate <=> Chorismate + Orthophosphate (R01714, EC 4.2.3.5). Catalysed by chorismate synthase: aroC (ACPFMA_07680).

[Tryptophan biosynthesis, chorismate => tryptophan (module M00023, complete in this genome)]
1) Chorismate => Anthranilate. Chorismate + Ammonia <=> Anthranilate + Pyruvate + H2O (R00985, EC 4.1.3.27). Catalysed by anthranilate synthase component I: trpE (ACPFMA_02685). Alternatively: Chorismate + L-Glutamine <=> Anthranilate + Pyruvate + L-Glutamate (R00986, EC 4.1.3.27). Catalysed by anthranilate synthase component I: trpE.
2) Anthranilate <=> N-(5-Phospho-D-ribosyl)anthranilate. Reaction R01073.
3) N-(5-Phospho-D-ribosyl)anthranilate <=> 1-(2-Carboxyphenylamino)-1-deoxy-D-ribulose 5-phosphate. Reaction R03509.
4) 1-(2-Carboxyphenylamino)-1-deoxy-D-ribulose 5-phosphate <=> Indoleglycerol phosphate. Reaction R03508.
5) Indoleglycerol phosphate <=> L-Tryptophan. L-Serine + Indoleglycerol phosphate <=> L-Tryptophan + D-Glyceraldehyde 3-phosphate + H2O (R02722, EC 4.2.1.20). Catalysed by tryptophan synthase alpha chain: trpA (ACPFMA_00150).

[Phenylalanine biosynthesis, chorismate => phenylpyruvate => phenylalanine (module M00024, complete in this genome)]
1) Chorismate <=> Prephenate (R01715, EC 5.4.99.5). Catalysed by chorismate mutase / prephenate dehydratase: pheA (ACPFMA_07440).
2) Prephenate => Phenylpyruvate. Prephenate <=> Phenylpyruvate + H2O + CO2 (R01373, EC 4.2.1.51). Catalysed by chorismate mutase / prephenate dehydratase: pheA.
3) Phenylpyruvate <=> L-Phenylalanine. L-Phenylalanine + 2-Oxoglutarate <=> Phenylpyruvate + L-Glutamate (R00694, EC 2.6.1.57, 2.6.1.9). Catalysed by histidinol-phosphate aminotransferase: hisC (ACPFMA_23580); aromatic-amino-acid transaminase: ACPFMA_08115.

[Further reactions]
- 3-(4-Hydroxyphenyl)pyruvate <=> L-Tyrosine. L-Tyrosine + 2-Oxoglutarate <=> 3-(4-Hydroxyphenyl)pyruvate + L-Glutamate (R00734, EC 2.6.1.57, 2.6.1.9). Catalysed by histidinol-phosphate aminotransferase: hisC; aromatic-amino-acid transaminase: ACPFMA_08115.
- Prephenate => L-Arogenate. Oxaloacetate + L-Arogenate <=> L-Aspartate + Prephenate (R01731, EC 2.6.1.57). Catalysed by aromatic-amino-acid transaminase: ACPFMA_08115.
- L-Arogenate => L-Phenylalanine. L-Arogenate <=> L-Phenylalanine + H2O + CO2 (R00691, EC 4.2.1.51). Catalysed by chorismate mutase / prephenate dehydratase: pheA.
- 3-Dehydroshikimate => 3,4-Dihydroxybenzoate. 3-Dehydroshikimate <=> 3,4-Dihydroxybenzoate + H2O (R01627, EC 4.2.1.118). Catalysed by 3-dehydroshikimate dehydratase: quiC (ACPFMA_25230).
- Indoleglycerol phosphate <=> Indole. Indoleglycerol phosphate <=> Indole + D-Glyceraldehyde 3-phosphate (R02340, EC 4.2.1.20). Catalysed by tryptophan synthase alpha chain: trpA.
- Indole => L-Tryptophan. L-Serine + Indole <=> L-Tryptophan + H2O (R00674, EC 4.2.1.20). Catalysed by tryptophan synthase alpha chain: trpA.
- L-Phenylalanine => L-Tyrosine. Tetrahydrobiopterin + L-Phenylalanine + Oxygen <=> Dihydrobiopterin + L-Tyrosine + H2O (R01795, EC 1.14.16.1). Catalysed by phenylalanine-4-hydroxylase: phhA (ACPFMA_20355).

[Modules complete in this genome]
- Shikimate pathway, phosphoenolpyruvate + erythrose-4P => chorismate (M00022)
- Tryptophan biosynthesis, chorismate => tryptophan (M00023)
- Phenylalanine biosynthesis, chorismate => phenylpyruvate => phenylalanine (M00024)
